AGORA2 Salmonella enterica subsp enterica serovar Newport str JS09102: Glutamate metabolism
Organism: Salmonella enterica subsp enterica serovar Newport str JS09102
12 reactions and 18 genes.

reaction | equation | compartment | EC | gene rule | PMID
D-Glutamate hydro-lyase (cyclizing) | D-Glutamate <=> 5-Oxo-D-proline + H2O | cytosol | - | G209_RS48900 | -
glutamate racemase | D-Glutamate <=> L-glutamate | cytosol | 5.1.1.3 | 1275976.3.4551.peg | -
L-Alanine Transaminase | 2-Oxoglutarate + L-alanine <=> L-glutamate + Pyruvate | cytosol | 2.6.1.2 | 1275976.3.3510.peg | -
ATP:L-glutamate 1-phosphotransferase | ATP + L-glutamate + H+ <=> ADP + L-Glutamyl 1-phosphate | cytosol | - | WP_000111274.1 or G209_RS34820 | -
Glutamine Synthetase | ATP + L-glutamate + Ammonium => ADP + L-glutamine + H+ + phosphate | cytosol | 6.3.1.2 | 1275976.3.4207_18.peg | -
glutaminase | L-glutamine + H2O => L-glutamate + Ammonium | cytosol | 1.4.1.13, 1.4.7.1, 3.5.1.2, 3.5.1.38, 4.3.3.6, 6.3.4.2, 6.3.5.2, 6.3.5.4, 6.3.5.5 | 1275976.3.697.peg | -
Glutamate Decarboxylase | L-glutamate + H+ => 4-Aminobutanoate + CO2 | cytosol | 4.1.1.15 | WP_001278580.1 or WP_001748735.1 | -
4-aminobutyrate transaminase | 4-Aminobutanoate + 2-Oxoglutarate => L-glutamate + Succinic semialdehyde | cytosol | 2.6.1.19 | G209_RS49665 | -
L-Glutamate:NADP+ oxidoreductase (transaminating) | 2 L-glutamate + NADP+ <=> 2-Oxoglutarate + L-glutamine + H+ + NADPH | cytosol | 1.4.1.13 | (G209_RS33315 or G209_RS48845 or G209_RS41000) and G209_RS33320 | -
glutamate synthase (NADH2) | 2-Oxoglutarate + L-glutamine + H+ + NADH => 2 L-glutamate + NAD+ | cytosol | 1.4.1.13 | 1275976.3.1468_2.peg or 1275976.3.1469_1.peg or 1275976.3.3112_2.peg | -
1-pyrroline-5-carboxylate dehydrogenase | 1-Pyrroline-5-carboxylate + 2 H2O + NAD+ => L-glutamate + H+ + NADH | cytosol | 1.5.1.12 | G209_RS27780 | -
1-pyrroline-5-carboxylate dehydrogenase | L-Glutamate 5-semialdehyde + H2O + NAD+ => L-glutamate + 2 H+ + NADH | cytosol | 1.5.1.12 | G209_RS27780 | -

Genes: G209_RS49665, 1275976.3.3510.peg, WP_000111274.1, G209_RS34820, 1275976.3.4207_18.peg, WP_001278580.1, WP_001748735.1, G209_RS48900, 1275976.3.697.peg, G209_RS33315, G209_RS48845, G209_RS41000, G209_RS33320, 1275976.3.4551.peg, 1275976.3.1468_2.peg, 1275976.3.1469_1.peg, 1275976.3.3112_2.peg, G209_RS27780